# Ribosome biogenesis in eukaryotes - Burkholderia pseudomallei HBPUB10134a
KEGG pathway bpsh03008
Organism: Burkholderia pseudomallei HBPUB10134a (Prokaryotes > Bacteria > Betaproteobacteria > Burkholderia)
Genes are placed on KEGG's reference pathway by orthology. The organism may not use every step.
Class: Genetic Information Processing > Translation

Genes
rnc (DR55_2087): ribonuclease III [K03685; EC 3.1.26.3]
DR55_2030: exonuclease family protein [K13288; EC 3.1.-.-]
